# Cardiolipin Biosynthesis CL(22:5(4Z,7Z,10Z,13Z,16Z)/22:5(7Z,10Z,13Z,16Z,19Z)/18:0/20:2(11Z,14Z)) (SMP0255215)

Organism: Homo sapiens
Category: Metabolite Pathway / Metabolic

## Summary
Cardiolipin (CL) is an important component of the inner mitochondrial membrane where it constitutes about 20% of the total lipid composition. It is essential for the optimal function of numerous enzymes that are involved in mitochondrial energy metabolism (Wikipedia). Cardiolipin biosynthesis occurs mainly in the mitochondria, but there also exists an alternative synthesis route for CDP-diacylglycerol that takes place in the endoplasmic reticulum. This second route may supplement this pathway. All membrane-localized enzymes are coloured dark green in the image. First, dihydroxyacetone phosphate (or glycerone phosphate) from glycolysis is used by the cytosolic enzyme glycerol-3-phosphate dehydrogenase [NAD(+)] to synthesize sn-glycerol 3-phosphate. Second, the mitochondrial outer membrane enzyme glycerol-3-phosphate acyltransferase esterifies an acyl-group to the sn-1 position of sn-glycerol 3-phosphate to form 1-acyl-sn-glycerol 3-phosphate (lysophosphatidic acid or LPA). Third, the enzyme 1-acyl-sn-glycerol-3-phosphate acyltransferase converts LPA into phosphatidic acid (PA or 1,2-diacyl-sn-glycerol 3-phosphate) by esterifying an acyl-group to the sn-2 position of the glycerol backbone. PA is then transferred to the inner mitochondrial membrane to continue cardiolipin synthesis. Fourth, magnesium-dependent phosphatidate cytidylyltransferase catalyzes the conversion of PA into CDP-diacylglycerol. Fifth, CDP-diacylglycerol--glycerol-3-phosphate 3-phosphatidyltransferase synthesizes phosphatidylglycerophosphate (PGP). Sixth, phosphatidylglycerophosphatase and protein-tyrosine phosphatase dephosphorylates PGP to form phosphatidylglycerol (PG). Last, cardiolipin synthase catalyzes the synthesis of cardiolipin by transferring a phosphatidyl group from a second CDP-diacylglycerol to PG. It requires a divalent metal cation cofactor.

## Proteins
Glycerol-3-phosphate dehydrogenase [NAD(+)], cytoplasmic (GPD1, P21695); 1-Acyl-sn-glycerol-3-phosphate acyltransferase epsilon (AGPAT5, Q9NUQ2); Phosphatidate cytidylyltransferase 2 (CDS2, O95674); CDP-diacylglycerol--glycerol-3-phosphate 3-phosphatidyltransferase, mitochondrial (PGS1, Q32NB8); Phosphatidylglycerophosphatase and protein-tyrosine phosphatase 1 (PTPMT1, Q8WUK0); Cardiolipin synthase (CRLS1, Q9UJA2); Glycerol-3-phosphate acyltransferase

## Genes in the diagram
GPAM

## Metabolites
CDP-DG(22:5(4Z,7Z,10Z,13Z,16Z)/22:5(7Z,10Z,13Z,16Z,19Z)); Clupanodonoyl-CoA; Coenzyme A; Cytidine monophosphate; Cytidine triphosphate; Dihydroxyacetone phosphate; Glycerol 3-phosphate; Hydrogen Ion; LysoPA(22:5(4Z,7Z,10Z,13Z,16Z)/0:0); NAD; NADH; Osbondoyl-CoA; PA(22:5(4Z,7Z,10Z,13Z,16Z)/22:5(7Z,10Z,13Z,16Z,19Z)); PG(16:0/16:0); PGP(22:5(4Z,7Z,10Z,13Z,16Z)/22:5(7Z,10Z,13Z,16Z,19Z)); Phosphate; Pyrophosphate; Water

## Reactions among these elements
1. Dihydroxyacetone phosphate + NADH => Glycerol 3-phosphate + NAD; catalyst: Glycerol-3-phosphate dehydrogenase [NAD(+)], cytoplasmic (GPD1)
2. Osbondoyl-CoA + Glycerol 3-phosphate => Coenzyme A + LysoPA(22:5(4Z,7Z,10Z,13Z,16Z)/0:0); catalyst: Glycerol-3-phosphate acyltransferase (GPAM)
3. LysoPA(22:5(4Z,7Z,10Z,13Z,16Z)/0:0) + Clupanodonoyl-CoA => PA(22:5(4Z,7Z,10Z,13Z,16Z)/22:5(7Z,10Z,13Z,16Z,19Z)) + Coenzyme A; catalyst: 1-Acyl-sn-glycerol-3-phosphate acyltransferase epsilon (AGPAT5)
4. Cytidine triphosphate + PA(22:5(4Z,7Z,10Z,13Z,16Z)/22:5(7Z,10Z,13Z,16Z,19Z)) => Pyrophosphate + CDP-DG(22:5(4Z,7Z,10Z,13Z,16Z)/22:5(7Z,10Z,13Z,16Z,19Z)); catalyst: Phosphatidate cytidylyltransferase 2 (CDS2)
5. CDP-DG(22:5(4Z,7Z,10Z,13Z,16Z)/22:5(7Z,10Z,13Z,16Z,19Z)) + Glycerol 3-phosphate => PGP(22:5(4Z,7Z,10Z,13Z,16Z)/22:5(7Z,10Z,13Z,16Z,19Z)) + Cytidine monophosphate; catalyst: CDP-diacylglycerol--glycerol-3-phosphate 3-phosphatidyltransferase, mitochondrial (PGS1)

## References
PMID 16678169, PMID 21173190, PMID 22409430, PMID 16460752, PMID 24549054, PMID 7772607, PMID 14702039, PMID 17974005